blankName (saracardoso/Metabolic_Models): Drug metabolism (part 3 of 4)
Organism: Homo sapiens
572 reactions and 55 genes.

reaction | equation | compartment | EC | gene rule | PMID
LSTNM2itr | Losartan-M2 [cytosol] → Losartan-M2 [endoplasmic reticulum] | several | - | - | - Closed in the default model.
LSTNM4itr | Losartan-M4 (glucuronide derivative) [cytosol] → Losartan-M4 (glucuronide derivative) [endoplasmic reticulum] | several | - | - | - Closed in the default model.
LSTNM5itr | Losartan-M5 [cytosol] → Losartan-M5 [endoplasmic reticulum] | several | - | - | - Closed in the default model.
NDERSVitr | N-desmethyl-rosuvastatin [cytosol] → N-desmethyl-rosuvastatin [endoplasmic reticulum] | several | - | - | - Closed in the default model.
PTVSTM3itr | pitavastatin-M3 [cytosol] → pitavastatin-M3 [endoplasmic reticulum] | several | - | - | - Closed in the default model.
RSVLACitr | rosuvastatin-5S-lactone [cytosol] → rosuvastatin-5S-lactone [endoplasmic reticulum] | several | - | - | - Closed in the default model.
TMDM3itr | Torasemide-M3 [cytosol] → Torasemide-M3 [endoplasmic reticulum] | several | - | - | - Closed in the default model.
TMDM5itr | Torasemide-M5 [cytosol] → Torasemide-M5 [endoplasmic reticulum] | several | - | - | - Closed in the default model.
TSACMGLUCitr | thiomethyl-sulphoxide-acetaminophen-glucuronide [cytosol] → thiomethyl-sulphoxide-acetaminophen-glucuronide [endoplasmic reticulum] | several | - | - | - Closed in the default model.
H2O2itr | H2O2 [endoplasmic reticulum] → H2O2 [cytosol] | several | - | - | - Closed in the default model.
UDPRIBc | H2O + NAD+ + UDP-glucuronate → CO2 + NADH + udp-ribose | cytosol | - | - | - Closed in the default model.
PAPSitr | PAPS [endoplasmic reticulum] → PAPS [cytosol] | several | - | - | - Closed in the default model.
sulphation of acetaminophen in hepatocytes | PAPS + acetaminophen/paracetamol → H+ + PAP + sulphate-conjugate-acetaminophen | cytosol | 2.8.2.1 | SULT1A1 | 2088871, 11535246, 9194521, 11215692 Closed in the default model.
efflux of acetaminophen-sulphate into hepatic vein | ATP [cytosol] + H2O [cytosol] + sulphate-conjugate-acetaminophen [cytosol] → ADP [cytosol] + H+ [cytosol] + Pi [cytosol] + sulphate-conjugate-acetaminophen [extracellular] | several | - | ABCC3 or ABCC4 | 17640958 Closed in the default model.
conjugation of cyclosporine with sulphate for excretion in hepatocytes | PAPS + cyclosporine → H+ + PAP + cyclosporine-sulphate | cytosol | - | - | 8361996 Closed in the default model.
efflux of cyclosporine-sulphate into bile | ATP [cytosol] + H2O [cytosol] + cyclosporine-sulphate [cytosol] → ADP [cytosol] + H+ [cytosol] + Pi [cytosol] + cyclosporine-sulphate [extracellular] | several | - | - | 8361996, 8595701, 3276417, 1788988 Closed in the default model.
efflux of cyclosporine-sulphate into hepatic vein | cyclosporine-sulphate [cytosol] → cyclosporine-sulphate [extracellular] | several | - | - | 8361996, 8595701, 3276417, 1788988 Closed in the default model.
sulphation of thiomethyl-acetaminophen conjugate in hepatocytes | PAPS + thiomethyl-conjugate-acetaminophen → H+ + PAP + sulphate-conjugate of thiomethyl-acetaminophen | cytosol | - | - | 1026559 Closed in the default model.
efflux of sulphate-thiomethyl-acetaminophen conjugate into hepatic vein | ATP [cytosol] + H2O [cytosol] + sulphate-conjugate of thiomethyl-acetaminophen [cytosol] → ADP [cytosol] + H+ [cytosol] + Pi [cytosol] + sulphate-conjugate of thiomethyl-acetaminophen [extracellular] | several | - | - | 1026559, 11215692 Closed in the default model.
sulphation of thiomethyl-sulphoxide-conjugate of acetaminophen in hepatocytes | PAPS + thiomethyl-sulphoxide-conjugate-acetaminophen → H+ + PAP + thiomethyl-sulphoxide-acetaminophen-sulphate | cytosol | - | - | 1026559 Closed in the default model.
efflux of thiomethyl-sulphoxide-acetaminophen-sulphate into hepatic vein | ATP [cytosol] + H2O [cytosol] + thiomethyl-sulphoxide-acetaminophen-sulphate [cytosol] → ADP [cytosol] + H+ [cytosol] + Pi [cytosol] + thiomethyl-sulphoxide-acetaminophen-sulphate [extracellular] | several | - | - | 1026559, 11215692 Closed in the default model.
oxidation of tacrolimus in hepatocytes | H+ + NADPH + O2 + Tacrolimus → H2O + NADP+ + 12-HT or M-VI, 12-hydroxy tacrolimus | endoplasmic reticulum | 1.14.13.-, 1.14.14.1 | CYP3A5 or CYP3A4 | 16501005, 12190331, 7536652, 1382896, 17965516 Closed in the default model.
12HTACRitr | 12-HT or M-VI, 12-hydroxy tacrolimus [endoplasmic reticulum] → 12-HT or M-VI, 12-hydroxy tacrolimus [cytosol] | several | - | - | - Closed in the default model.
efflux of 12-hydroxy tacrolimus into intestinal lumen by ABC transporter | ATP [cytosol] + H2O [cytosol] + 12-HT or M-VI, 12-hydroxy tacrolimus [cytosol] → ADP [cytosol] + H+ [cytosol] + Pi [cytosol] + 12-HT or M-VI, 12-hydroxy tacrolimus [extracellular] | several | - | - | 12190331 Closed in the default model.
exit of 12-hydroxy tacrolimus into portal blood | 12-HT or M-VI, 12-hydroxy tacrolimus [cytosol] → 12-HT or M-VI, 12-hydroxy tacrolimus [extracellular] | several | - | - | 12676880, 8732283, 12676880 Closed in the default model.
demethylation of 13-O-desmethyl-tacrolimus to 13,31-O-Didesmethyl-tacrolimus in hepatocytes | H+ + SAH + 13-O-desmethyl tacrolimus, 13-DMT or M-I → SAM + 13,31-O-Didesmethyl-tacrolimus | endoplasmic reticulum | - | - | 12190331, 7536652, 17965516 Closed in the default model.
13HTACRitr | 13,31-O-Didesmethyl-tacrolimus [endoplasmic reticulum] → 13,31-O-Didesmethyl-tacrolimus [cytosol] | several | - | - | - Closed in the default model.
efflux of 13,31-O-Didesmethyl-tacrolimus into bile | ATP [cytosol] + H2O [cytosol] + 13,31-O-Didesmethyl-tacrolimus [cytosol] → ADP [cytosol] + H+ [cytosol] + Pi [cytosol] + 13,31-O-Didesmethyl-tacrolimus [extracellular] | several | - | - | 10348790, 17965516, 12190331, 7534100 Closed in the default model.
exit of 13,31-O-Didesmethyl-tacrolimus into hepatic vein | 13,31-O-Didesmethyl-tacrolimus [cytosol] → 13,31-O-Didesmethyl-tacrolimus [extracellular] | several | - | - | 10348790, 17965516, 12190331, 7534100 Closed in the default model.
demethylation of 31-O-desmethyl-tacrolimus to 13,31-O-Didesmethyl-tacrolimus in hepatocytes | H+ + SAH + 31-DMT or M-II, 31-O-desmethyl tacrolimus → SAM + 13,31-O-Didesmethyl-tacrolimus | endoplasmic reticulum | - | - | 12190331, 7536652, 17965516 Closed in the default model.
demthylation of tacrolimus to 13-O-desmethyl tacrolimus in hepatocytes | H+ + SAH + Tacrolimus → SAM + 13-O-desmethyl tacrolimus, 13-DMT or M-I | endoplasmic reticulum | - | - | 16501005, 12190331, 7536652, 1382896 Closed in the default model.
demthylation of 13-O-desmethyl tacrolimus to 13,15-O-didesmethyl tacrolimus in hepatocytes | H+ + SAH + 13-O-desmethyl tacrolimus, 13-DMT or M-I → SAM + 13,15-O-didesmethyl tacrolimus | endoplasmic reticulum | - | - | 16501005, 12190331, 7536652, 1382896 Closed in the default model.
1513TACRitr | 13,15-O-didesmethyl tacrolimus [endoplasmic reticulum] → 13,15-O-didesmethyl tacrolimus [cytosol] | several | - | - | - Closed in the default model.
efflux of 13,15-O-didesmethyl tacrolimus into intestinal lumen by ABC transporter | ATP [cytosol] + H2O [cytosol] + 13,15-O-didesmethyl tacrolimus [cytosol] → ADP [cytosol] + H+ [cytosol] + Pi [cytosol] + 13,15-O-didesmethyl tacrolimus [extracellular] | several | - | - | 12190331 Closed in the default model.
exit of 13,15-O-didesmethyl tacrolimus into portal blood | 13,15-O-didesmethyl tacrolimus [cytosol] → 13,15-O-didesmethyl tacrolimus [extracellular] | several | - | - | 12676880, 8732283, 12676880 Closed in the default model.
13DMTitr | 13-O-desmethyl tacrolimus, 13-DMT or M-I [endoplasmic reticulum] → 13-O-desmethyl tacrolimus, 13-DMT or M-I [cytosol] | several | - | - | - Closed in the default model.
efflux of 13-O-desmethyl tacrolimus into intestinal lumen by ABC transporter | ATP [cytosol] + H2O [cytosol] + 13-O-desmethyl tacrolimus, 13-DMT or M-I [cytosol] → ADP [cytosol] + H+ [cytosol] + Pi [cytosol] + 13-O-desmethyl tacrolimus, 13-DMT or M-I [extracellular] | several | - | - | 12190331 Closed in the default model.
exit of 13-O-desmethyl tacrolimus into portal blood | 13-O-desmethyl tacrolimus, 13-DMT or M-I [cytosol] → 13-O-desmethyl tacrolimus, 13-DMT or M-I [extracellular] | several | - | - | 12676880, 8732283, 12676880 Closed in the default model.
oxidation of 4-OH-midazolam to 1,4-Dihydroxy-midazolam in hepatocytes | H+ + NADPH + O2 + 4-OH-midazolam → H2O + NADP+ + 1,4-Dihydroxy-midazolam | endoplasmic reticulum | 1.14.13.-, 1.14.14.1 | CYP3A5 or CYP3A4 | 8689807, 3196361, 8185679, 18256203, 17635335 Closed in the default model.
14HMDZitr | 1,4-Dihydroxy-midazolam [endoplasmic reticulum] → 1,4-Dihydroxy-midazolam [cytosol] | several | - | - | - Closed in the default model.
efflux of 1,4-Dihydroxy-midazolam into hepatic vein | 1,4-Dihydroxy-midazolam [cytosol] → 1,4-Dihydroxy-midazolam [extracellular] | several | - | - | 18256203, 7199324 Closed in the default model.
oxidation of 1-OH-midazolam to 1,4-Dihydroxy-midazolam in hepatocytes | H+ + NADPH + O2 + 1'-OH-midazolam → H2O + NADP+ + 1,4-Dihydroxy-midazolam | endoplasmic reticulum | 1.14.13.-, 1.14.14.1 | CYP3A5 or CYP3A4 | 8689807, 3196361, 8185679, 18256203, 17635335 Closed in the default model.
demthylation of 15-O-desmethyl tacrolimus to 13,15-O-didesmethyl tacrolimus in hepatocytes | H+ + SAH + 15-DMT or M-III, 15-O-desmethyl tacrolimus → SAM + 13,15-O-didesmethyl tacrolimus | endoplasmic reticulum | - | - | 12190331, 7536652, 17965516 Closed in the default model.
demethylation of 15-O-desmethyl tacrolimus to 15, 31-O-Didesmethyl-tacrolimus in hepatocytes | H+ + SAH + 15-DMT or M-III, 15-O-desmethyl tacrolimus → SAM + 15,31-O-Didesmethyl-tacrolimus | endoplasmic reticulum | - | - | 12190331, 7536652, 17965516 Closed in the default model.
1531TACRitr | 15,31-O-Didesmethyl-tacrolimus [endoplasmic reticulum] → 15,31-O-Didesmethyl-tacrolimus [cytosol] | several | - | - | - Closed in the default model.
efflux of 15, 31-O-Didesmethyl-tacrolimus into bile | ATP [cytosol] + H2O [cytosol] + 15,31-O-Didesmethyl-tacrolimus [cytosol] → ADP [cytosol] + H+ [cytosol] + Pi [cytosol] + 15,31-O-Didesmethyl-tacrolimus [extracellular] | several | - | - | 10348790, 17965516, 12190331, 7534100 Closed in the default model.
exit of 15, 31-O-Didesmethyl-tacrolimus into hepatic vein | 15,31-O-Didesmethyl-tacrolimus [cytosol] → 15,31-O-Didesmethyl-tacrolimus [extracellular] | several | - | - | 10348790, 17965516, 12190331, 7534100 Closed in the default model.
demethylation of 31-O-desmethyl tacrolimus to 15, 31-O-Didesmethyl-tacrolimus in hepatocytes | H+ + SAH + 31-DMT or M-II, 31-O-desmethyl tacrolimus → SAM + 15,31-O-Didesmethyl-tacrolimus | endoplasmic reticulum | - | - | 12190331, 7536652, 17965516 Closed in the default model.
demethylation of tacrolimus to 15-O-desmethyl tacrolimus in hepatocytes | H+ + SAH + Tacrolimus → SAM + 15-DMT or M-III, 15-O-desmethyl tacrolimus | endoplasmic reticulum | - | - | 16501005, 12190331, 7536652, 1382896 Closed in the default model.
15DMTitr | 15-DMT or M-III, 15-O-desmethyl tacrolimus [endoplasmic reticulum] → 15-DMT or M-III, 15-O-desmethyl tacrolimus [cytosol] | several | - | - | - Closed in the default model.
efflux of 15-O-desmethyl tacrolimus into intestinal lumen by ABC transporter | ATP [cytosol] + H2O [cytosol] + 15-DMT or M-III, 15-O-desmethyl tacrolimus [cytosol] → ADP [cytosol] + H+ [cytosol] + Pi [cytosol] + 15-DMT or M-III, 15-O-desmethyl tacrolimus [extracellular] | several | - | - | 12190331 Closed in the default model.
exit of 15-O-desmethyl tacrolimus into portal blood | 15-DMT or M-III, 15-O-desmethyl tacrolimus [cytosol] → 15-DMT or M-III, 15-O-desmethyl tacrolimus [extracellular] | several | - | - | 12676880, 8732283, 12676880 Closed in the default model.
glucuronidation of 1-OH-midazolam in enterocytes | UDP-glucuronate + 1'-OH-midazolam → H+ + UDP + 1'-OH-midazolam-glucuronide | endoplasmic reticulum | - | UGT2B4 or UGT2B7 or UGT1A4 | 17998299 Closed in the default model.
1HMDGLUCitr | 1'-OH-midazolam-glucuronide [endoplasmic reticulum] → 1'-OH-midazolam-glucuronide [cytosol] | several | - | - | - Closed in the default model.
oxidation of midazolam to 1-OH-midazolam in hepatocytes | H+ + NADPH + O2 + Midazolam → H2O + NADP+ + 1'-OH-midazolam | endoplasmic reticulum | 1.14.13.-, 1.14.14.1 | CYP3A5 or CYP3A4 | 8689807, 3196361, 8185679, 18256203, 17635335 Closed in the default model.
1OHMDZitr | 1'-OH-midazolam [endoplasmic reticulum] → 1'-OH-midazolam [cytosol] | several | - | - | - Closed in the default model.
efflux of 1-OH-midazolam into portal blood | 1'-OH-midazolam [cytosol] → 1'-OH-midazolam [extracellular] | several | - | - | 17498391 Closed in the default model.
demethylation of tacrolimus to 31-O-desmethyl tacrolimus in hepatocytes | H+ + SAH + Tacrolimus → SAM + 31-DMT or M-II, 31-O-desmethyl tacrolimus | endoplasmic reticulum | - | - | 16501005, 12190331, 7536652, 1382896 Closed in the default model.
31DMTitr | 31-DMT or M-II, 31-O-desmethyl tacrolimus [endoplasmic reticulum] → 31-DMT or M-II, 31-O-desmethyl tacrolimus [cytosol] | several | - | - | - Closed in the default model.
efflux of 31-O-desmethyl tacrolimus into intestinal lumen by ABC transporter | ATP [cytosol] + H2O [cytosol] + 31-DMT or M-II, 31-O-desmethyl tacrolimus [cytosol] → ADP [cytosol] + H+ [cytosol] + Pi [cytosol] + 31-DMT or M-II, 31-O-desmethyl tacrolimus [extracellular] | several | - | - | 12190331 Closed in the default model.
exit of 31-O-desmethyl tacrolimus into portal blood | 31-DMT or M-II, 31-O-desmethyl tacrolimus [cytosol] → 31-DMT or M-II, 31-O-desmethyl tacrolimus [extracellular] | several | - | - | 12676880, 8732283, 12676880 Closed in the default model.
formation of 3,5-dihydrodoil simvastatin | H+ + NADPH + O2 + simvastatin lactone form → NADP+ + 3',5'-dihydrodiol-simvastatin-lactone form | endoplasmic reticulum | 1.14.13.-, 1.14.14.1 | CYP2D6 or CYP3A5 or CYP2C8 or CYP3A4 | 9321523 Closed in the default model.
35DSMVitr | 3',5'-dihydrodiol-simvastatin-lactone form [endoplasmic reticulum] → 3',5'-dihydrodiol-simvastatin-lactone form [cytosol] | several | - | - | - Closed in the default model.
efflux of 3,5-dihydrodiol-simvastatin-lactone form into bile | ATP [cytosol] + H2O [cytosol] + 3',5'-dihydrodiol-simvastatin-lactone form [cytosol] → ADP [cytosol] + H+ [cytosol] + Pi [cytosol] + 3',5'-dihydrodiol-simvastatin-lactone form [extracellular] | several | - | - | - Closed in the default model.
conversion of 3-hydroxy-lovastatin lactone to acid form | H2O + 3''-hydroxy-lovastatin lactone form → H+ + 3''-hydroxy-lovastatin acid form | cytosol | 3.1.1.2 | PON3 | 1929403 Closed in the default model.
release of 3-hydroxy-lovastatin acid form into bile | ATP [cytosol] + H2O [cytosol] + 3''-hydroxy-lovastatin acid form [cytosol] → ADP [cytosol] + H+ [cytosol] + Pi [cytosol] + 3''-hydroxy-lovastatin acid form [extracellular] | several | - | - | 1929403 Closed in the default model.
conversion of 3-hydroxy simvastatin lactone to acid form | H2O + 3'-hydroxy-simvastatin-lactone form → H+ + 3'-hydroxy-simvastatin-acid form | cytosol | 3.1.1.2 | PON3 | 1976071, 9321523 Closed in the default model.
efflux of 3-hydroxy-simvastatin-acid form into bile | ATP [cytosol] + H2O [cytosol] + 3'-hydroxy-simvastatin-acid form [cytosol] → ADP [cytosol] + H+ [cytosol] + Pi [cytosol] + 3'-hydroxy-simvastatin-acid form [extracellular] | several | - | - | - Closed in the default model.
acid catalyzed rearrangement of 6-beta-hydroxy-simvastatin to 3-hydroxy simvastatin | 6'-beta-hydroxy simvastatin lactone → 3'-hydroxy-simvastatin-lactone form | endoplasmic reticulum | 1.14.13.-, 1.14.14.1 | CYP2D6 or CYP3A5 or CYP2C8 or CYP3A4 | 9321523, 9804052, 1976071, 1971563, 15998357, 9217719, 16388406 Closed in the default model.
3HSMVitr | 3'-hydroxy-simvastatin-lactone form [endoplasmic reticulum] → 3'-hydroxy-simvastatin-lactone form [cytosol] | several | - | - | - Closed in the default model.
oxidation of acetaminophen to 3-OH-acetaminophen in hepatocytes | H+ + NADPH + O2 + acetaminophen/paracetamol → H2O + NADP+ + 3-hydroxy-acetaminophen | endoplasmic reticulum | 1.14.13.- | CYP2E1 or CYP2A6 | 11095574 Closed in the default model.
excretion of 4-beta-OH-gliclazide into bile | ATP [cytosol] + H2O [cytosol] + 4-beta-OH-gliclazide [cytosol] → ADP [cytosol] + H+ [cytosol] + Pi [cytosol] + 4-beta-OH-gliclazide [extracellular] | several | - | - | 1794262 Closed in the default model.
oxidation of gliclazide to 4-beta-OH-gliclazide in hepatocytes | H+ + NADPH + O2 + Gliclazide → H2O + NADP+ + 4-beta-OH-gliclazide | endoplasmic reticulum | - | - | 18204476, 1794262, 17517049, 8825191, 3984386 Closed in the default model.
4BHGLZitr | 4-beta-OH-gliclazide [endoplasmic reticulum] → 4-beta-OH-gliclazide [cytosol] | several | - | - | - Closed in the default model.
excretion of 4-beta-OH-gliclazide into hepatic vein | 4-beta-OH-gliclazide [cytosol] → 4-beta-OH-gliclazide [extracellular] | several | - | - | 8825191 Closed in the default model.
efflux of 4-OH-midazolam-glucuronide into hepatic vein | 4-OH-midazolam-glucuronide [cytosol] → 4-OH-midazolam-glucuronide [extracellular] | several | - | - | 18256203, 7199324 Closed in the default model.
glucuronidation of 4-OH-midazolam in enterocytes | UDP-glucuronate + 4-OH-midazolam → H+ + UDP + 4-OH-midazolam-glucuronide | endoplasmic reticulum | - | UGT2B4 or UGT2B7 or UGT1A4 | 8689807, 3196361, 8185679, 18256203, 17998299 Closed in the default model.
4HMDGLUCitr | 4-OH-midazolam-glucuronide [endoplasmic reticulum] → 4-OH-midazolam-glucuronide [cytosol] | several | - | - | - Closed in the default model.
oxidation of midazolam to 4-OH-midazolam in hepatocytes | H+ + NADPH + O2 + Midazolam → H2O + NADP+ + 4-OH-midazolam | endoplasmic reticulum | 1.14.13.-, 1.14.14.1 | CYP3A5 or CYP3A4 | 8689807, 3196361, 8185679, 18256203, 17635335 Closed in the default model.
4OHMDZitr | 4-OH-midazolam [endoplasmic reticulum] → 4-OH-midazolam [cytosol] | several | - | - | - Closed in the default model.
efflux of 4-OH-midazolam into hepatic vein | 4-OH-midazolam [cytosol] → 4-OH-midazolam [extracellular] | several | - | - | 18256203, 7199324 Closed in the default model.
excretion of 6-alpha-OH-gliclazide into bile | ATP [cytosol] + H2O [cytosol] + 6-alpha-OH-gliclazide [cytosol] → ADP [cytosol] + H+ [cytosol] + Pi [cytosol] + 6-alpha-OH-gliclazide [extracellular] | several | - | - | 1794262 Closed in the default model.
oxidation of gliclazide to 6-alpha-OH-gliclazide in hepatocytes | H+ + NADPH + O2 + Gliclazide → H2O + NADP+ + 6-alpha-OH-gliclazide | endoplasmic reticulum | - | - | 18204476, 1794262, 17517049, 8825191, 3984386 Closed in the default model.
6AHGLZitr | 6-alpha-OH-gliclazide [endoplasmic reticulum] → 6-alpha-OH-gliclazide [cytosol] | several | - | - | - Closed in the default model.
excretion of 6-alpha-OH-gliclazide into hepatic vein | 6-alpha-OH-gliclazide [cytosol] → 6-alpha-OH-gliclazide [extracellular] | several | - | - | 8825191 Closed in the default model.
excretion of 6-beta-OH-gliclazide into bile | ATP [cytosol] + H2O [cytosol] + 6-beta-OH-gliclazide [cytosol] → ADP [cytosol] + H+ [cytosol] + Pi [cytosol] + 6-beta-OH-gliclazide [extracellular] | several | - | - | 1794262 Closed in the default model.
excretion of 6-beta-OH-gliclazide-glucuronide into bile | ATP [cytosol] + H2O [cytosol] + 6-beta-OH-gliclazide-glucuronide [cytosol] → ADP [cytosol] + H+ [cytosol] + Pi [cytosol] + 6-beta-OH-gliclazide-glucuronide [extracellular] | several | - | - | 1794262 Closed in the default model.
glucuronidation of 6-beta-OH-gliclazide-glucuronide in hepatocytes | UDP-glucuronate + 6-beta-OH-gliclazide → H+ + UDP + 6-beta-OH-gliclazide-glucuronide | endoplasmic reticulum | - | - | 3984386 Closed in the default model.
6BHGLZGLCitr | 6-beta-OH-gliclazide-glucuronide [endoplasmic reticulum] → 6-beta-OH-gliclazide-glucuronide [cytosol] | several | - | - | - Closed in the default model.
excretion of 6-beta-OH-gliclazide-glucuronide into hepatic vein | 6-beta-OH-gliclazide-glucuronide [cytosol] → 6-beta-OH-gliclazide-glucuronide [extracellular] | several | - | - | 8825191 Closed in the default model.
oxidation of gliclazide to 6-beta-OH-gliclazide in hepatocytes | H+ + NADPH + O2 + Gliclazide → H2O + NADP+ + 6-beta-OH-gliclazide | endoplasmic reticulum | 1.14.13.-, 1.14.14.1 | CYP2D6 or CYP2C9 or CYP2C8 or CYP2C19 | 18204476, 1794262, 17517049, 8825191, 3984386 Closed in the default model.
6BHGLZitr | 6-beta-OH-gliclazide [endoplasmic reticulum] → 6-beta-OH-gliclazide [cytosol] | several | - | - | - Closed in the default model.
excretion of 6-beta-OH-gliclazide into hepatic vein | 6-beta-OH-gliclazide [cytosol] → 6-beta-OH-gliclazide [extracellular] | several | - | - | 8825191 Closed in the default model.
oxidation of 6-exomethylene simvastatin to 6-beta-hydroxy carboxy simvastatin lactone form | NADPH + 2 O2 + 6'-exomethylene-simvastatin-lactone form → H2O2 + NADP+ + 6'-beta-carboxy-simvastatin-lactone form | endoplasmic reticulum | 1.14.13.-, 1.14.14.1 | CYP2D6 or CYP3A5 or CYP2C8 or CYP3A4 | 9321523, 9804052, 1976071, 1971563, 15998357, 9217719, 16388406 Closed in the default model.
oxidation of 6-exomethylene simvastatin to 6-beta-hydroxy methyl simvastatin | H+ + H2O + NADPH + O2 + 6'-exomethylene-simvastatin-lactone form → H2O2 + NADP+ + 6'-beta-hydroxy-methyl-simvastatin-lactone form | endoplasmic reticulum | 1.14.13.-, 1.14.14.1 | CYP2D6 or CYP3A5 or CYP2C8 or CYP3A4 | 9321523, 9804052, 1976071, 1971563, 15998357, 9217719, 16388406 Closed in the default model.
conversion of 6-beta-hydroxy simvastatin lactone to acid form | H2O + 6'-beta-hydroxy simvastatin lactone → H+ + 6'-beta-hydroxy simvastatin acid | cytosol | 3.1.1.2 | PON3 | 1976071, 9321523 Closed in the default model.
efflux of 6-beta-hydroxy simvastatin acid into bile | ATP [cytosol] + H2O [cytosol] + 6'-beta-hydroxy simvastatin acid [cytosol] → ADP [cytosol] + H+ [cytosol] + Pi [cytosol] + 6'-beta-hydroxy simvastatin acid [extracellular] | several | - | - | - Closed in the default model.
oxidation of simvastatin to 6-beta-hydroxy simvastatin | H+ + NADPH + O2 + simvastatin lactone form → H2O + NADP+ + 6'-beta-hydroxy simvastatin lactone | endoplasmic reticulum | 1.14.13.-, 1.14.14.1 | CYP2D6 or CYP3A5 or CYP2C8 or CYP3A4 | 9321523, 9804052, 1976071, 1971563, 15998357, 9217719, 16388406 Closed in the default model.
6HSMVitr | 6'-beta-hydroxy simvastatin lactone [endoplasmic reticulum] → 6'-beta-hydroxy simvastatin lactone [cytosol] | several | - | - | - Closed in the default model.
oxidation of simvastatin to 6-exomethylene lactone form | H+ + NADPH + O2 + simvastatin lactone form → 2 H2O + NADP+ + 6'-exomethylene-simvastatin-lactone form | endoplasmic reticulum | 1.14.13.-, 1.14.14.1 | CYP2D6 or CYP3A5 or CYP2C8 or CYP3A4 | 9321523, 9804052, 1976071, 1971563, 15998357, 9217719, 16388406 Closed in the default model.
excretion of 7-alpha-OH-gliclazide into bile | ATP [cytosol] + H2O [cytosol] + 7-alpha-OH-gliclazide [cytosol] → ADP [cytosol] + H+ [cytosol] + Pi [cytosol] + 7-alpha-OH-gliclazide [extracellular] | several | - | - | 1794262 Closed in the default model.
oxidation of gliclazide to 7-alpha-OH-gliclazide in hepatocytes | H+ + NADPH + O2 + Gliclazide → H2O + NADP+ + 7-alpha-OH-gliclazide | endoplasmic reticulum | - | - | 18204476, 1794262, 17517049, 8825191, 3984386 Closed in the default model.
7AHGLZitr | 7-alpha-OH-gliclazide [endoplasmic reticulum] → 7-alpha-OH-gliclazide [cytosol] | several | - | - | - Closed in the default model.
excretion of 7-alpha-OH-gliclazide into hepatic vein | 7-alpha-OH-gliclazide [cytosol] → 7-alpha-OH-gliclazide [extracellular] | several | - | - | 8825191 Closed in the default model.
excretion of 7-beta-OH-gliclazide into bile | ATP [cytosol] + H2O [cytosol] + 7-beta-OH-gliclazide [cytosol] → ADP [cytosol] + H+ [cytosol] + Pi [cytosol] + 7-beta-OH-gliclazide [extracellular] | several | - | - | 1794262 Closed in the default model.
excretion of 7-beta-OH-gliclazide-glucuronide into bile | ATP [cytosol] + H2O [cytosol] + 7-beta-OH-gliclazide-glucuronide [cytosol] → ADP [cytosol] + H+ [cytosol] + Pi [cytosol] + 7-beta-OH-gliclazide-glucuronide [extracellular] | several | - | - | 1794262 Closed in the default model.
glucuronidation of 7-beta-OH-gliclazide-glucuronide in hepatocytes | UDP-glucuronate + 7-beta-OH-gliclazide → H+ + UDP + 7-beta-OH-gliclazide-glucuronide | endoplasmic reticulum | - | - | 3984386 Closed in the default model.
7BHGLZGLCitr | 7-beta-OH-gliclazide-glucuronide [endoplasmic reticulum] → 7-beta-OH-gliclazide-glucuronide [cytosol] | several | - | - | - Closed in the default model.
excretion of 7-beta-OH-gliclazide-glucuronide into hepatic vein | 7-beta-OH-gliclazide-glucuronide [cytosol] → 7-beta-OH-gliclazide-glucuronide [extracellular] | several | - | - | 8825191 Closed in the default model.
oxidation of gliclazide to 7-beta-OH-gliclazide in hepatocytes | H+ + NADPH + O2 + Gliclazide → H2O + NADP+ + 7-beta-OH-gliclazide | endoplasmic reticulum | 1.14.13.-, 1.14.14.1 | CYP2C9 or CYP2C8 or CYP2C19 | 18204476, 1794262, 17517049, 8825191, 3984386 Closed in the default model.
7BHGLZitr | 7-beta-OH-gliclazide [endoplasmic reticulum] → 7-beta-OH-gliclazide [cytosol] | several | - | - | - Closed in the default model.
excretion of 7-beta-OH-gliclazide into hepatic vein | 7-beta-OH-gliclazide [cytosol] → 7-beta-OH-gliclazide [extracellular] | several | - | - | 8825191 Closed in the default model.
efflux of acetaminophen by P-gp from the enterocytes into lumen | ATP [cytosol] + H2O [cytosol] + acetaminophen/paracetamol [cytosol] → ADP [cytosol] + H+ [cytosol] + Pi [cytosol] + acetaminophen/paracetamol [extracellular] | several | 3.6.3.44 | ABCB1 | 16930294, 20955690 Closed in the default model.
uptake of acetaminophen by enterocytes | acetaminophen/paracetamol [extracellular] → acetaminophen/paracetamol [cytosol] | several | - | - | 8165189, 34689 Closed in the default model.
ACMPitr | acetaminophen/paracetamol [cytosol] → acetaminophen/paracetamol [endoplasmic reticulum] | several | - | - | - Closed in the default model.
glucuronidation of acetaminophen in hepatocytes | UDP-glucuronate + acetaminophen/paracetamol → H+ + UDP + Acetaminophen glucuronide | endoplasmic reticulum | 2.4.1.17 | UGT1A6 or UGT1A9 or UGT1A1 | 11714888, 11215692 Closed in the default model.
ACMPGLUitr | Acetaminophen glucuronide [endoplasmic reticulum] → Acetaminophen glucuronide [cytosol] | several | - | - | - Closed in the default model.
efflux of acetaminophen-glucuronide-conjugate from enterocytes into portal blood | ATP [cytosol] + H2O [cytosol] + Acetaminophen glucuronide [cytosol] → ADP [cytosol] + H+ [cytosol] + Pi [cytosol] + Acetaminophen glucuronide [extracellular] | several | - | ABCC3 | - Closed in the default model.
uptake of acetaminophen-glucuronide-conjugate by the hepatocytes | ATP [cytosol] + H2O [cytosol] + Acetaminophen glucuronide [extracellular] → ADP [cytosol] + H+ [cytosol] + Pi [cytosol] + Acetaminophen glucuronide [cytosol] | several | - | ABCC3 | - Closed in the default model.
NAPQIhr | H+ + NADPH + O2 + acetaminophen/paracetamol → 2 H2O + NADP+ + NAPQI | endoplasmic reticulum | - | - | - Closed in the default model.
TMACMPhr | 5 H+ + 6 NADPH + O2 + SAM + NAPQI + PAPS → 5 H2O + 6 NADP+ + SAH + thiomethyl-conjugate-acetaminophen + PAP | endoplasmic reticulum | - | - | - Closed in the default model.
PAPitr | PAP [endoplasmic reticulum] → PAP [cytosol] | several | - | - | - Closed in the default model.
glucuronidation of thiomethyl-acetaminophen conjugate in hepatocytes | UDP-glucuronate + thiomethyl-conjugate-acetaminophen → H+ + UDP + glucuronide-thiomethyl-acetaminophen conjugate | endoplasmic reticulum | - | - | 1026559 Closed in the default model.
formation of thiomethyl-sulphoxide-conjugate of acetaminophen in hepatocytes | H+ + NADPH + O2 + thiomethyl-conjugate-acetaminophen → H2O + NADP+ + thiomethyl-sulphoxide-conjugate-acetaminophen | endoplasmic reticulum | - | - | 11215692 Closed in the default model.
glucuronidation of thiomethyl-sulphoxide-conjugate of acetaminophen in hepatocytes | UDP-glucuronate + thiomethyl-sulphoxide-conjugate-acetaminophen → H+ + UDP + thiomethyl-sulphoxide-acetaminophen-glucuronide | endoplasmic reticulum | - | - | 1026559 Closed in the default model.
THSACMPitr | thiomethyl-sulphoxide-conjugate-acetaminophen [endoplasmic reticulum] → thiomethyl-sulphoxide-conjugate-acetaminophen [cytosol] | several | - | - | - Closed in the default model.
TMACMPitr | thiomethyl-conjugate-acetaminophen [endoplasmic reticulum] → thiomethyl-conjugate-acetaminophen [cytosol] | several | - | - | - Closed in the default model.
uptake of acetaminophen by the hepatocytes | ATP [cytosol] + H2O [cytosol] + acetaminophen/paracetamol [extracellular] → ADP [cytosol] + H+ [cytosol] + Pi [cytosol] + acetaminophen/paracetamol [cytosol] | several | - | ABCC3 | - Closed in the default model.
uptake of acetaminophen-glutathione-conjugate into the enterocytes | acetaminophen-glutathione-conjugate [extracellular] → acetaminophen-glutathione-conjugate [cytosol] | several | - | - | 533560 Closed in the default model.
efflux of acetaminophen-glutathione-conjugate from enterocytes into portal blood | ATP [cytosol] + H2O [cytosol] + acetaminophen-glutathione-conjugate [cytosol] → ADP [cytosol] + H+ [cytosol] + Pi [cytosol] + acetaminophen-glutathione-conjugate [extracellular] | several | - | ABCC3 | - Closed in the default model.
uptake of acetaminophen-glutathione-conjugate by the hepatocytes | ATP [cytosol] + H2O [cytosol] + acetaminophen-glutathione-conjugate [extracellular] → ADP [cytosol] + H+ [cytosol] + Pi [cytosol] + acetaminophen-glutathione-conjugate [cytosol] | several | - | ABCC3 | - Closed in the default model.
ACMPGLUTitr | acetaminophen-glutathione-conjugate [cytosol] → acetaminophen-glutathione-conjugate [endoplasmic reticulum] | several | - | - | - Closed in the default model.
ACMPGLUTTRsc | acetaminophen-glutathione-conjugate → glutamate + cysteine-conjugate-acetaminophen + glycine | endoplasmic reticulum | - | - | - Closed in the default model.
GLYitr | glycine [endoplasmic reticulum] → glycine [cytosol] | several | - | - | - Closed in the default model.
CYSACMPitr | cysteine-conjugate-acetaminophen [endoplasmic reticulum] → cysteine-conjugate-acetaminophen [cytosol] | several | - | - | - Closed in the default model.
acetylation of cysteine-conjugate-acetaminophen in hepatocytes | acetyl-CoA + cysteine-conjugate-acetaminophen → CoA + H+ + acetaminophen-mercapturate-conjugate/N-acetyl-cysteine-acetaminophen | cytosol | - | - | 11215692 Closed in the default model.
efflux of acetaminophen-mercapturate-conjugate from enterocytes into portal blood | ATP [cytosol] + H2O [cytosol] + acetaminophen-mercapturate-conjugate/N-acetyl-cysteine-acetaminophen [cytosol] → ADP [cytosol] + H+ [cytosol] + Pi [cytosol] + acetaminophen-mercapturate-conjugate/N-acetyl-cysteine-acetaminophen [extracellular] | several | - | ABCC3 | - Closed in the default model.
uptake of acetaminophen-mercapturate-conjugate by the hepatocytes | ATP [cytosol] + H2O [cytosol] + acetaminophen-mercapturate-conjugate/N-acetyl-cysteine-acetaminophen [extracellular] → ADP [cytosol] + H+ [cytosol] + Pi [cytosol] + acetaminophen-mercapturate-conjugate/N-acetyl-cysteine-acetaminophen [cytosol] | several | - | ABCC3 | - Closed in the default model.
efflux of cysteine-conjugate-acetaminophen into hepatic vein | ATP [cytosol] + H2O [cytosol] + cysteine-conjugate-acetaminophen [cytosol] → ADP [cytosol] + H+ [cytosol] + Pi [cytosol] + cysteine-conjugate-acetaminophen [extracellular] | several | - | - | 1026559, 11215692 Closed in the default model.